AGORA2 Salmonella enterica subsp enterica serovar Heidelberg str 41566: Tryptophan metabolism
Organism: Salmonella enterica subsp enterica serovar Heidelberg str 41566
16 reactions and 28 genes.

- 5-hydroxy-L-tryptophan + proton => Carbon dioxide + Serotonin in the cytosol. 5-Hydroxy-L-Tryptophan Decarboxy-Lyase (EC 4.1.1.28), encoded by WP_001005548.1 or SEEH1566_RS36240.
- 5-hydroxykynurenine + proton => 5-Hydroxykynurenamine + Carbon dioxide in the cytosol. 5-Hydroxykynurenamine Decarboxy-Lyase (EC 4.1.1.28), encoded by WP_001005548.1 or SEEH1566_RS36240.
- 2 Acetyl-CoA <=> Acetoacetyl-CoA + Coenzyme A in the cytosol. Acetyl Coenzyme A C-Acetyltransferase (EC 2.3.1.9), encoded by (SEEH1566_RS48115 or WP_000438778.1 or SEEH1566_RS37900 or WP_001248122.1) or (SEEH1566_RS48115 or SEEH1566_RS37900 or SEEH1566_RS26195 or WP_000665980.1).
- chorismate + L-glutamine => anthranilate + L-glutamate + proton + Pyruvate in the cytosol. anthranilate synthase (EC 4.1.3.27), encoded by 1124942.3.3166_1.peg or 1124942.3.3780_2_5.peg.
- anthranilate + 5-Phospho-alpha-D-ribose 1-diphosphate => Diphosphate + N-(5-Phospho-D-ribosyl)anthranilate in the cytosol. anthranilate phosphoribosyltransferase (EC 2.4.2.18), encoded by 1124942.3.3780_2_5.peg.
- N-(5-Phospho-D-ribosyl)anthranilate <=> 1-(2-Carboxyphenylamino)-1-deoxy-D-ribulose 5-phosphate in the cytosol. phosphoribosylanthranilate isomerase (EC 5.3.1.24), encoded by 1124942.3.3781_9_6.peg.
- 1-(2-Carboxyphenylamino)-1-deoxy-D-ribulose 5-phosphate + proton => C-(3-Indolyl)-glycerol 3-phosphate + Carbon dioxide + Water in the cytosol. indole-3-glycerol-phosphate synthase (EC 4.1.1.48), encoded by 1124942.3.3781_9_6.peg.
- C-(3-Indolyl)-glycerol 3-phosphate + L-serine => Glyceraldehyde 3-phosphate + Water + L-tryptophan in the cytosol. tryptophan synthase (indoleglycerol phosphate) (EC 4.2.1.20), encoded by 1124942.3.3782_11.peg or 1124942.3.3783_10.peg.
- C-(3-Indolyl)-glycerol 3-phosphate <=> Glyceraldehyde 3-phosphate + Indole in the cytosol. (1S,2R)-1-C-(indol-3-yl)glycerol 3-phosphate (EC 4.2.1.20), encoded by (SEEH1566_RS42665 and SEEH1566_RS42660) or SEEH1566_RS44350.
- Indole + L-serine => Water + L-tryptophan in the cytosol. tryptophan synthase (indole) (EC 4.2.1.122, 4.2.1.20), encoded by (SEEH1566_RS42665 and SEEH1566_RS42660) or SEEH1566_RS44350.
- proton + L-tryptophan => Carbon dioxide + Tryptamine in the cytosol. L-Tryptophan Decarboxy-Lyase (EC 4.1.1.28), encoded by WP_001005548.1 or SEEH1566_RS36240.
- chorismate + Ammonium => anthranilate + Water + proton + Pyruvate in the cytosol. anthranilate synthase 2 (EC 4.1.3.27), encoded by (SEEH1566_RS0124550 and SEEH1566_RS39800) or (SEEH1566_RS44330 or WP_000052218.1).
- 5-(beta-Formylethyl)-4,6-dihydroxypicolinate + Water + Nicotinamide adenine dinucleotide phosphate <=> 5-(beta-Carboxyethyl)-4,6-dihydroxypicolinate + 2 proton + Nicotinamide adenine dinucleotide phosphate - reduced in the cytosol. 5-(2-Formylethyl)-4,6-dihydroxypicolinate: NADP+ Oxidoreductase, encoded by SEEH1566_RS33630 or WP_000799940.1 or WP_001289138.1.
- 5-(beta-Formylethyl)-4,6-dihydroxypicolinate + Water + Nicotinamide adenine dinucleotide <=> 5-(beta-Carboxyethyl)-4,6-dihydroxypicolinate + 2 proton + Nicotinamide adenine dinucleotide - reduced in the cytosol. 5-(2-Formylethyl)-4,6-dihydroxypicolinate: NAD+ Oxidoreductase, encoded by WP_001289138.1 or WP_000799940.1 or SEEH1566_RS33630.
- 2 3-hydroxyanthranilate + 4 O2 => Cinnavalininate + 2 Hydrogen peroxide + 4 proton + 2 superoxide in the cytosol. Catalase (EC 1.11.1.6), encoded by WP_000488349.1 or WP_000019097.1 or SEEH1566_RS36270 or SEEH1566_RS37745.
- cis,cis-2-amino-3-(3-oxoprop-1-enyl)but-2-enedioate + proton => 2-aminomuconate 6-semialdehyde(1-) + Carbon dioxide in the cytosol. Picolinic Acid Decarboxylase (EC 4.1.1.45), encoded by WP_001265689.1.